Lactobacillus curieae CCTCC M 2011381 (Tjmoutinho/Lactobacillus): Glycerolipid metabolism
Organism: Lentilactobacillus curieae
4 reactions and 9 genes.
The model file names no subsystems; reactions are grouped by the subsystem or pathway that their identifiers have in BiGG, VMH, KEGG or MetaCyc, so a group may be only a fragment of its pathway.

1. glycerol:NAD+ 2-oxidoreductase, EC 1.1.1.6
   NAD + Glycerol <=> NADH + H+ + Glycerone  (cytosol)
   Genes: 1138822_._4_._peg_._187 or 1138822_._4_._peg_._187

2. ATP:glycerol 3-phosphotransferase, EC 2.7.1.30
   ATP + Glycerol <=> ADP + H+ + Glycerol-3-phosphate  (cytosol)
   Genes: 1138822_._4_._peg_._240 or 1138822_._4_._peg_._996

3. Glycerol:NAD+ oxidoreductase, EC 1.1.1.-, 1.1.1.1, 1.1.1.21
   NAD + Glycerol <=> NADH + H+ + D-Glyceraldehyde  (cytosol)
   Genes: 1138822_._4_._peg_._1117 or 1138822_._4_._peg_._1371 or 1138822_._4_._peg_._1398 or 1138822_._4_._peg_._1541 or 1138822_._4_._peg_._699

4. propane-1,3-diol:NAD+ 1-oxidoreductase, EC 1.1.1.202
   NAD + 1,3-Propanediol <=> NADH + H+ + 3-Hydroxypropanal  (cytosol)
   Genes: 1138822_._4_._peg_._10 or 1138822_._4_._peg_._10

Genes: 1138822_._4_._peg_._187, 1138822_._4_._peg_._240, 1138822_._4_._peg_._996, 1138822_._4_._peg_._1117, 1138822_._4_._peg_._1371, 1138822_._4_._peg_._1398, 1138822_._4_._peg_._1541, 1138822_._4_._peg_._699, 1138822_._4_._peg_._10